One subsystem of Lactobacillus curvatus CRL 705 (Tjmoutinho/Lactobacillus), a genome-scale metabolic model of Latilactobacillus curvatus CRL 705: 6 reactions and 1 gene.
The model file names no subsystems; reactions are grouped by the subsystem or pathway that their identifiers have in BiGG, VMH, KEGG or MetaCyc, so a group may be only a fragment of its pathway.

1. Hexanoyl-CoA:acetyl-CoA C-acyltransferase, EC 2.3.1.16
   Acetyl-CoA + Hexanoyl-CoA <-> CoA + 3-Oxooctanoyl-CoA  (cytosol)
   Genes: 1074451_._3_._peg_._1514

2. Octanoyl-CoA:acetyl-CoA C-acyltransferase, EC 2.3.1.16
   Acetyl-CoA + Octanoyl-CoA <-> CoA + 3-Oxodecanoyl-CoA  (cytosol)
   Genes: 1074451_._3_._peg_._1514

3. myristoyl-CoA:acetylCoA C-myristoyltransferase, EC 2.3.1.155, 2.3.1.16
   Acetyl-CoA + Myristoyl-CoA <-> CoA + 3-Oxopalmitoyl-CoA  (cytosol)
   Genes: 1074451_._3_._peg_._1514

4. Decanoyl-CoA:acetyl-CoA C-acyltransferase, EC 2.3.1.16
   Acetyl-CoA + Decanoyl-CoA <-> CoA + 3-Oxododecanoyl-CoA  (cytosol)
   Genes: 1074451_._3_._peg_._1514

5. butanoyl-CoA:acetyl-CoA C-butanoyltransferase, EC 2.3.1.16, 2.3.1.9
   Acetyl-CoA + Butyryl-CoA <-> CoA + 3-Oxohexanoyl-CoA  (cytosol)
   Genes: 1074451_._3_._peg_._1514 or 1074451_._3_._peg_._1514

6. Lauroyl-CoA:acetyl-CoA C-acyltransferase, EC 2.3.1.16
   Acetyl-CoA + Lauroyl-CoA <-> CoA + 3-Oxotetradecanoyl-CoA  (cytosol)
   Genes: 1074451_._3_._peg_._1514

Subsystem: Fatty acid elongation